One subsystem of 143393.0 (lanl/friendlyNets), a genome-scale metabolic model of [Eubacterium] sulci: 11 reactions and 10 genes.
The model file names no subsystems; reactions are grouped by the subsystem or pathway that their identifiers have in BiGG, VMH, KEGG or MetaCyc, so a group may be only a fragment of its pathway.

1. ATP:oxaloacetate carboxy-lyase (transphosphorylating;phosphoenolpyruvate-forming), EC 4.1.1.49
   Oxaloacetate + ATP -> CO2 + Phosphoenolpyruvate + ADP  (cytosol)
   Genes: MBF1131818.1

2. 2-phospho-D-glycerate hydro-lyase (phosphoenolpyruvate-forming), EC 4.2.1.11
   2-Phospho-D-glycerate <-> H2O + Phosphoenolpyruvate  (cytosol)
   Genes: MBF1130753.1

3. D-Glyceraldehyde-3-phosphate:NAD+ oxidoreductase(phosphorylating), EC 1.2.1.12, 1.2.1.59
   Glyceraldehyde3-phosphate + NAD + Phosphate <-> 1,3-Bisphospho-D-glycerate + NADH + H+  (cytosol)
   Genes: MBF1130540.1

4. ATP:3-phospho-D-glycerate 1-phosphotransferase, EC 2.7.2.3
   3-Phosphoglycerate + ATP <-> ADP + 1,3-Bisphospho-D-glycerate  (cytosol)
   Genes: MBF1130541.1

5. (S)-Lactate:NAD+ oxidoreductase, EC 1.1.1.27
   NAD + L-Lactate <-> NADH + Pyruvate + H+  (cytosol)
   Genes: MBF1131601.1

6. ATP:pyruvate 2-O-phosphotransferase, EC 2.7.1.40
   Pyruvate + ATP -> ADP + Phosphoenolpyruvate + H+  (cytosol)
   Genes: MBF1131684.1

7. D-glyceraldehyde-3-phosphate aldose-ketose-isomerase, EC 5.3.1.1
   Glyceraldehyde3-phosphate <-> Glycerone-phosphate  (cytosol)
   Genes: MBF1130542.1

8. 2-Phospho-D-glycerate 2,3-phosphomutase, EC 5.4.2.1, 5.4.2.11, 5.4.2.12
   2-Phospho-D-glycerate <-> 3-Phosphoglycerate  (cytosol)
   Genes: MBF1130850.1

9. Ethanol:NAD+ oxidoreductase, EC 1.1.1.1, 1.1.1.71
   Ethanol + NAD <-> NADH + H+ + Acetaldehyde  (cytosol)
   Genes: MBF1131008.1

10. Acetaldehyde:NAD+ oxidoreductase, EC 1.2.1.3, 1.2.1.5
   H2O + NAD + Acetaldehyde -> NADH + Acetate + 2 H+  (cytosol)
   Genes: MBF1130916.1

11. alpha-D-Glucose 1-phosphate 1,6-phosphomutase, EC 5.4.2.2, 5.4.2.5
   Glucose-1-phosphate -> D-glucose-6-phosphate  (cytosol)

Genes: MBF1131818.1, MBF1131684.1, MBF1130540.1, MBF1130916.1, MBF1131601.1, MBF1130542.1, MBF1130541.1, MBF1130850.1, MBF1131008.1, MBF1130753.1

Subsystem: Glycolysis / Gluconeogenesis